iMAC868 (jplfaria/play): Lipid & Cell Wall Metabolism
Organism: Methanosarcina acetivorans C2A
27 reactions and 17 genes.
The model file names no subsystems; reactions are grouped by the subsystem or pathway that their identifiers have in BiGG, VMH, KEGG or MetaCyc, so a group may be only a fragment of its pathway.

1. dimethylallyltranstransferase (3-hydroxy) (DMATT2)
   Methyl-3-hydroxyl diphosphate + Isopentenyl diphosphate => 3-hydroxy-geranyl diphsophate + Diphosphate  (cytosol)
   Genes: MA_RS03185 [MA0606]

2. geranyltranstransferase (3-hydroxy) (GRTT2)
   Isopentenyl diphosphate + 3-hydroxy-geranyl diphsophate => 3-hydroxy-farnesyl diphosphate + Diphosphate  (cytosol)
   Genes: MA_RS03185 [MA0606] or MA_RS09525 [MA1831] or uppS [MA3723] or MA_RS21655 [MA4150] or MA_RS23015 [MA4402]

3. farnesyltranstransferase (3-hyroxy) (FRTT2)
   3-hydroxy-farnesyl diphosphate + Isopentenyl diphosphate => Diphosphate + 3-hydroxy-geranylgeranyl diphosphate  (cytosol)
   Genes: (MA_RS03185 [MA0606] or MA_RS21655 [MA4150]) or MA_RS09525 [MA1831] or uppS [MA3723] or MA_RS23015 [MA4402]

4. 2-O-(3┐-hydroxy)geranyl-3-O-geranyl-sn-glycerol synthase (DGGGPS2)
   (S)-3-O-geranylgeranylglyceryl phosphate + 3-hydroxy-geranylgeranyl diphosphate => 2-O-(3'-hydroxy)geranyl-3-O-geranyl-sn-glycerol + Diphosphate  (cytosol)
   Genes: MA_RS04995 [MA0961]

5. CDP-2-O-(3'-hydroxy)geranyl-3-O-geranyl-sn-glycerol synthase (CDGGGS2)
   2-O-(3'-hydroxy)geranyl-3-O-geranyl-sn-glycerol + CTP C9H12N3O14P3 + H+ => CDP-2-O-(3'-hydroxy)geranyl-3-O-geranyl-sn-glycerol + Diphosphate  (cytosol)
   Genes: MA_RS10465 [MA2010]

6. CDP-2-O-(3'-hydroxy)geranyl-3-O-geranyl-sn-glyceroserine O-archaetidyltransferase (CDGGGSAT2)
   L-Serine + CDP-2-O-(3'-hydroxy)geranyl-3-O-geranyl-sn-glycerol => CMP C9H12N3O8P + H+ + 2-O-(3'-hydroxy)geranyl-3-O-geranyl-sn-glyceroserine  (cytosol)
   Genes: MA_RS00605 [MA0116]

7. hydroxyarchaetidylserine hydrogenase (HATSH)
   7 H+ + 7 NADPH + 2-O-(3'-hydroxy)geranyl-3-O-geranyl-sn-glyceroserine => 2-O-(3'-hydroxy)phytanyl-3-O-phytanyl-sn-glycero-l-phosphoserine + 7 NADP+  (cytosol)
   Genes: MA_RS07705 [MA1484]

8. hydroxyarchaetidylserine decarboxylase (HASD)
   H+ + 2-O-(3'-hydroxy)phytanyl-3-O-phytanyl-sn-glycero-l-phosphoserine => 2-O-(3'-hydroxy)phytanyl-3-O-phytanyl-sn-glycero-l-phosphoethanolamine + CO2  (cytosol)
   Genes: MA_RS00600 [MA0115]

9. CDP-digeranyl-sn-glycero-myo-inositol 3-phosphatidyltransferase (3' hydroxy) (CDGGIPT2)
   CDP-2-O-(3'-hydroxy)geranyl-3-O-geranyl-sn-glycerol + Myo-Inositol => CMP C9H12N3O8P + 2-O-(3'hydroxy)geranyl-3-O-geranyl-sn-glycero-1-phospho-myo-inositol + H+  (cytosol)
   Genes: MA_RS02745 [MA0525]

10. hydroxyarchaetidylinositol hydrogenase (HATIH)
   2-O-(3'hydroxy)geranyl-3-O-geranyl-sn-glycero-1-phospho-myo-inositol + 7 NADPH + 7 H+ => 7 NADP+ + 2-O-(3'-hydroxyl)phytanyl-3-O-phytanyl-sn-glycero-1-phospho-myo-inositol  (cytosol)
   Genes: MA_RS07705 [MA1484]

11. CDP-alcohol phosphatidyltransferase (glycerol 1-phosphate) (hydroxy) (CDGGGPP4)
   Glycerol 1-phosphate + CDP-2-O-(3'-hydroxy)geranyl-3-O-geranyl-sn-glycerol => CMP C9H12N3O8P + 2-O-(3'-hydroxy)geranyl-3-O-geranyl-sn-glycerol-1-phospho-3'-sn-glycerol phosphate + H+  (cytosol)
   Genes: MA_RS01410 [MA0264] or MA_RS02745 [MA0525]

12. digeranyl-sn-glycerol-1-phospho-3'-sn-glycerol phosphatase (hydroxy) (DGGPGP2)
   2-O-(3'-hydroxy)geranyl-3-O-geranyl-sn-glycerol-1-phospho-3'-sn-glycerol phosphate + H2O => Phosphate + 2-O-(3'-hydroxy)geranyl-3-O-geranyl-sn-glycerol-1-phospho-3'-sn-glycerol  (cytosol)
   Genes: MA_RS08155 [MA1569]

13. hydroxyarchaetidylglycerol hydrogenase (HATGH)
   2-O-(3'-hydroxy)geranyl-3-O-geranyl-sn-glycerol-1-phospho-3'-sn-glycerol + 7 H+ + 7 NADPH => 2-O-(3'-hydroxy)phytanyl-3-O-phytanyl-sn-glycerol-1-phospho-3'-sn-glycerol + 7 NADP+  (cytosol)
   Genes: MA_RS07705 [MA1484]

14. geranylgeranylglyceryl phosphate synthase (GGGPS)
   Glycerol 1-phosphate + Geranylgeranyl diphosphate C20H33O7P2 => Diphosphate + (S)-3-O-geranylgeranylglyceryl phosphate  (cytosol)
   Genes: MA_RS20705 [MA3969]

15. digeranylgeranylglyceryl phosphate synthase (DGGGPS)
   Geranylgeranyl diphosphate C20H33O7P2 + (S)-3-O-geranylgeranylglyceryl phosphate => Diphosphate + Digeranylgeranylglyceryl phosphate  (cytosol)
   Genes: MA_RS04995 [MA0961]

16. CDP-2,3-di-O-geranylgeranyl-sn-glycerol synthase (CDGGGS)
   Digeranylgeranylglyceryl phosphate + CTP C9H12N3O14P3 + H+ => CDP-2,3-digeranylgeranyl-sn-glycerol + Diphosphate  (cytosol)
   Genes: MA_RS10465 [MA2010]

17. CDP-2,3-di-O-geranylgeranyl-sn-glyceroserine O-archaetidyltransferase (CDGGGSAT)
   CDP-2,3-digeranylgeranyl-sn-glycerol + L-Serine => CMP C9H12N3O8P + 2,3-di-O-geranylgeranyl-sn-glyceroserine + H+  (cytosol)
   Genes: MA_RS00605 [MA0116]

18. archaetidylserine hydrogenase (ATSH)
   2,3-di-O-geranylgeranyl-sn-glyceroserine + 8 NADPH + 8 H+ => 2,3-O-phytanyl-sn-glycero-1-phosphoserine + 8 NADP+  (cytosol)
   Genes: MA_RS07705 [MA1484]

19. archaetidylserine decarboxylase (ASD)
   H+ + 2,3-O-phytanyl-sn-glycero-1-phosphoserine => CO2 + 2,3-O-phytanyl-sn-glycero-1-phosphoethanolamine  (cytosol)
   Genes: MA_RS00600 [MA0115]

20. CDP-alcohol phosphatidyltransferase (glycerol 1-phosphate) (CDGGGPP3)
   CDP-2,3-digeranylgeranyl-sn-glycerol + Glycerol 1-phosphate => CMP C9H12N3O8P + 2,3-di-O-geranyl-sn-glycerol-1-phospho-3'-sn-glycerol phosphate + H+  (cytosol)
   Genes: MA_RS01410 [MA0264] or MA_RS02745 [MA0525]

21. digeranyl-sn-glycerol-1-phospho-3'-sn-glycerol phosphatase (DGGPGP)
   H2O + 2,3-di-O-geranyl-sn-glycerol-1-phospho-3'-sn-glycerol phosphate => Phosphate + 2,3-di-O-geranyl-sn-glycerol-1-phospho-3'-sn-glycerol  (cytosol)
   Genes: MA_RS08155 [MA1569]

22. archaetidylglycerol hydrogenase (ATGH)
   8 NADPH + 8 H+ + 2,3-di-O-geranyl-sn-glycerol-1-phospho-3'-sn-glycerol => 2,3-di-O-phytanyl-sn-glycerol-1-phospho-3'-sn-glycerol + 8 NADP+  (cytosol)
   Genes: MA_RS07705 [MA1484]

23. CDP-digeranyl-sn-glycero-myo-inositol 3-phosphatidyltransferase (CDGGIPT)
   CDP-2,3-digeranylgeranyl-sn-glycerol + Myo-Inositol => CMP C9H12N3O8P + H+ + 2,3-di-O-geranyl-sn-glycero-1-phospho-myo-inositol  (cytosol)
   Genes: MA_RS02745 [MA0525]

24. archaetidylinositol hydrogenase (ATIH)
   2,3-di-O-geranyl-sn-glycero-1-phospho-myo-inositol + 8 H+ + 8 NADPH => 2,3-O-phytanyl-sn-glycero-1-phospho-myo-inositol + 8 NADP+  (cytosol)
   Genes: MA_RS07705 [MA1484]

25. archaeatidylinositol N-acetylglucosaminyltransferase (AGAIAGT)
   2,3-O-phytanyl-sn-glycero-1-phospho-myo-inositol + UDP-N-acetyl-D-glucosamine => UDP C9H11N2O12P2 + H+ + N-Acetyl-D-glucosaminyl archaetidylinositol  (cytosol)
   Genes: MA_RS04165 [MA0798]

26. N-acetylglucosaminylarchaeatidylinositol deacetylase (AGAID)
   N-Acetyl-D-glucosaminyl archaetidylinositol + H2O => Acetate + Glucosaminyl archaetidyl-myo-inositol  (cytosol)
   Genes: MA_RS05170 [MA0990]

27. glycerol-1-phosphate dehydrogenase (NAD) (G1PDH)
   NAD+ + Glycerol 1-phosphate <=> Dihydroxyacetone phosphate + NADH + H+  (cytosol)
   Genes: MA_RS19205 [MA3686]